One subsystem of Fischerella-sp-NIES-3754 (paromita98/RECONSTRUCTION-OF-GENOME-SCALE-METABOLIC-MODEL), a genome-scale metabolic model of an organism or community that the file does not name: 19 reactions.

1. Succinyl-CoA:acetyl-CoA C-acyltransferase, EC 2.3.1.9, 2.3.1.16
   CoA + 3-Oxoadipyl-CoA => Acetyl-CoA + Succinyl-CoA  (cytosol)
   KEGG R00829; MetaNetX MNXR94967

2. acetyl-CoA:propanoyl-CoA 2-C-acetyltransferase, EC 2.3.1.9, 2.3.1.16
   Acetyl-CoA + Propionyl-CoA <=> CoA + 2-Methylacetoacetyl-CoA  (cytosol)
   KEGG R00927; MetaNetX MNXR95195

3. butanoyl-CoA:acetyl-CoA C-butanoyltransferase, EC 2.3.1.9, 2.3.1.16
   Acetyl-CoA + Butyryl-CoA <=> CoA + 3-Oxohexanoyl-CoA  (cytosol)
   KEGG R01177; MetaNetX MNXR95196

4. Octanoyl-CoA:acetyl-CoA C-acyltransferase, EC 2.3.1.9, 2.3.1.16
   Acetyl-CoA + Octanoyl-CoA <=> CoA + 3-Oxodecanoyl-CoA  (cytosol)
   KEGG R03778; MetaNetX MNXR95198

5. myristoyl-CoA:acetylCoA C-myristoyltransferase, EC 2.3.1.9, 2.3.1.16
   Acetyl-CoA + Myristoyl-CoA <=> CoA + 3-Oxopalmitoyl-CoA  (cytosol)
   KEGG R03991; MetaNetX MNXR95203

6. Decanoyl-CoA:acetyl-CoA C-acyltransferase, EC 2.3.1.9, 2.3.1.16
   Acetyl-CoA + Decanoyl-CoA <=> CoA + 3-Oxododecanoyl-CoA  (cytosol)
   KEGG R04742; MetaNetX MNXR95200

7. Hexanoyl-CoA:acetyl-CoA C-acyltransferase, EC 2.3.1.9, 2.3.1.16
   Acetyl-CoA + Hexanoyl-CoA <=> CoA + 3-Oxooctanoyl-CoA  (cytosol)
   KEGG R04747; MetaNetX MNXR109092

8. rxn03796, EC 2.3.1.9, 2.3.1.16
   CoA + Benzoyl acetyl-CoA <=> H+ + Acetyl-CoA + Benzoyl-CoA  (cytosol)
   KEGG R05506; MetaNetX MNXR109642

9. Acyl-CoA:acetyl-CoA C-acyltransferase, EC 2.3.1.9, 2.3.1.16
   Acetyl-CoA + Acyl-CoA <=> CoA + 3-Oxoacyl-CoA  (cytosol)
   KEGG R00391; MetaNetX MNXR100928

10. Lauroyl-CoA:acetyl-CoA C-acyltransferase, EC 2.3.1.9, 2.3.1.16
   Acetyl-CoA + Lauroyl-CoA <=> CoA + 3-Oxotetradecanoyl-CoA  (cytosol)
   KEGG R03858; MetaNetX MNXR95201

11. rxn07681, EC 2.3.1.9, 2.3.1.16
   Acetyl-CoA + OPC6-CoA <=> CoA + 3-Oxo-OPC8-CoA  (cytosol)
   KEGG R07891; MetaNetX MNXR111474

12. rxn07685, EC 2.3.1.9, 2.3.1.16
   Acetyl-CoA + OPC4-CoA <=> CoA + 3-Oxo-OPC6-CoA  (cytosol)
   KEGG R07895; MetaNetX MNXR111478

13. rxn07689, EC 2.3.1.9, 2.3.1.16
   Acetyl-CoA + (+)-7-Isojasmonic acid CoA <=> CoA + 3-Oxo-OPC4-CoA  (cytosol)
   KEGG R07899; MetaNetX MNXR111482

14. rxn07727, EC 2.3.1.9, 2.3.1.16
   Acetyl-CoA + (4Z,7Z,10Z,13Z,16Z,19Z)-Docosahexaenoyl-CoA <=> CoA + (6Z,9Z,12Z,15Z,18Z,21Z)-3-Oxotetracosahexa-6,9,12,15,18,21-enoyl-CoA  (cytosol)
   KEGG R07937; MetaNetX MNXR111520

15. rxn07743, EC 2.3.1.9, 2.3.1.16
   Acetyl-CoA + (4Z,7Z,10Z,13Z,16Z)-Docosapentaenoyl-CoA <=> CoA + (6Z,9Z,12Z,15Z,18Z)-3-Oxotetracosapenta-6,9,12,15,18-enoyl-CoA  (cytosol)
   KEGG R07953; MetaNetX MNXR111536

16. 7-methyl-3-oxo-6-octenoyl-CoA:acetyl-CoA C-acyltransferase, EC 2.3.1.9, 2.3.1.16
   CoA + 7-Methyl-3-oxo-6-octenoyl-CoA <=> Acetyl-CoA + 5-Methylhex-4-enoyl-CoA  (cytosol)
   KEGG R08091; MetaNetX MNXR111670

17. 3-methylcrotonyl-CoA:acetyl-CoA C-acyltransferase, EC 2.3.1.9, 2.3.1.16
   CoA + 5-Methyl-3-oxo-4-hexenoyl-CoA <=> H+ + Acetyl-CoA + Dimethylacryloyl-CoA  (cytosol)
   KEGG R08095; MetaNetX MNXR111674

18. acetyl-CoA C-acyltransferase, putative / 3-ketoacyl-CoA thiolase, putative, EC 2.3.1.9, 2.3.1.16
   CoA + 3alpha,7alpha-Dihydroxy-5beta-24-oxocholestanoyl-CoA => Propionyl-CoA + Chenodeoxyglycocholoyl-CoA  (cytosol)

19. 3-ketoacyl-CoA thiolase, EC 2.3.1.9, 2.3.1.16
   CoA + 3-Oxostearoyl-CoA => H+ + Acetyl-CoA + Palmitoyl-CoA  (cytosol)

Subsystem: ethylbenzene degradation (anaerobic)